Ligilactobacillus_salivarius_MAG_01_testmultiplegenomes (TheMEMOLab/SalmonMicrobialGenomeAtlas_SMGA): Glycerophospholipid metabolism
Organism: Ligilactobacillus salivarius
64 reactions and 17 genes.

- 1,2-Diacyl-sn-glycerol (didodecanoyl, n-C12:0) + ATP -> ADP + H+ + 1,2-didodecanoyl-sn-glycerol 3-phosphate in the cytosol. diacylglycerol kinase (n-C12:0), encoded by Ligilactobacillus_salivarius_MAG_01__testmultiplegenomes.RAST.CDS.654.
- CTP + H+ + 1,2-didodecanoyl-sn-glycerol 3-phosphate -> CDP-1,2-didodecanoylglycerol + Diphosphate in the cytosol. CDP-diacylglycerol synthetase (n-C12:0) (EC 2.7.7.41), encoded by Ligilactobacillus_salivarius_MAG_01__testmultiplegenomes.RAST.CDS.1433.
- CDP-1,2-didodecanoylglycerol + Glycerol 3-phosphate -> CMP + H+ + Phosphatidylglycerophosphate (didodecanoyl, n-C12:0) in the cytosol. Phosphatidylglycerol synthase (n-C12:0) (EC 2.7.8.5), encoded by Ligilactobacillus_salivarius_MAG_01__testmultiplegenomes.RAST.CDS.932.
- 1,2-Diacyl-sn-glycerol (ditetradecanoyl, n-C14:0) + ATP -> ADP + H+ + 1,2-ditetradecanoyl-sn-glycerol 3-phosphate in the cytosol. diacylglycerol kinase (n-C14:0), encoded by Ligilactobacillus_salivarius_MAG_01__testmultiplegenomes.RAST.CDS.654.
- CTP + H+ + 1,2-ditetradecanoyl-sn-glycerol 3-phosphate -> CDP-1,2-ditetradecanoylglycerol + Diphosphate in the cytosol. CDP-diacylglycerol synthetase (n-C14:0) (EC 2.7.7.41), encoded by Ligilactobacillus_salivarius_MAG_01__testmultiplegenomes.RAST.CDS.1433.
- CDP-1,2-ditetradecanoylglycerol + Glycerol 3-phosphate -> CMP + H+ + Phosphatidylglycerophosphate (ditetradecanoyl, n-C14:0) in the cytosol. Phosphatidylglycerol synthase (n-C14:0), encoded by Ligilactobacillus_salivarius_MAG_01__testmultiplegenomes.RAST.CDS.932.
- 1,2-Diacyl-sn-glycerol (ditetradec-7-enoyl, n-C14:1) + ATP -> ADP + H+ + 1,2-ditetradec-7-enoyl-sn-glycerol 3-phosphate in the cytosol. diacylglycerol kinase (n-C14:1), encoded by Ligilactobacillus_salivarius_MAG_01__testmultiplegenomes.RAST.CDS.654.
- CTP + H+ + 1,2-ditetradec-7-enoyl-sn-glycerol 3-phosphate -> CDP-1,2-ditetradec-7-enoylglycerol + Diphosphate in the cytosol. CDP-diacylglycerol synthetase (n-C14:1) (EC 2.7.7.41), encoded by Ligilactobacillus_salivarius_MAG_01__testmultiplegenomes.RAST.CDS.1433.
- CDP-1,2-ditetradec-7-enoylglycerol + Glycerol 3-phosphate -> CMP + H+ + Phosphatidylglycerophosphate (ditetradec-7-enoyl, n-C14:1) in the cytosol. Phosphatidylglycerol synthase (n-C14:1), encoded by Ligilactobacillus_salivarius_MAG_01__testmultiplegenomes.RAST.CDS.932.
- 1,2-Diacyl-sn-glycerol (dihexadecanoyl, n-C16:0) + ATP -> ADP + H+ + 1,2-dihexadecanoyl-sn-glycerol 3-phosphate in the cytosol. diacylglycerol kinase (n-C16:0) (EC 2.7.1.107), encoded by Ligilactobacillus_salivarius_MAG_01__testmultiplegenomes.RAST.CDS.654.
- CTP + H+ + 1,2-dihexadecanoyl-sn-glycerol 3-phosphate -> CDP-1,2-dihexadecanoylglycerol + Diphosphate in the cytosol. CDP-diacylglycerol synthetase (n-C16:0) (EC 2.7.7.41), encoded by Ligilactobacillus_salivarius_MAG_01__testmultiplegenomes.RAST.CDS.1433.
- CDP-1,2-dihexadecanoylglycerol + Glycerol 3-phosphate -> CMP + H+ + Phosphatidylglycerophosphate (dihexadecanoyl, n-C16:0) in the cytosol. Phosphatidylglycerol synthase (n-C16:0) (EC 2.7.8.5), encoded by Ligilactobacillus_salivarius_MAG_01__testmultiplegenomes.RAST.CDS.932.
- 1,2-Diacyl-sn-glycerol (dihexadec-9-enoyl, n-C16:1) + ATP -> ADP + H+ + 1,2-dihexadec-9-enoyl-sn-glycerol 3-phosphate in the cytosol. diacylglycerol kinase (n-C16:1), encoded by Ligilactobacillus_salivarius_MAG_01__testmultiplegenomes.RAST.CDS.654.
- CTP + H+ + 1,2-dihexadec-9-enoyl-sn-glycerol 3-phosphate -> CDP-1,2-dihexadec-9-enoylglycerol + Diphosphate in the cytosol. CDP-diacylglycerol synthetase (n-C16:1) (EC 2.7.7.41), encoded by Ligilactobacillus_salivarius_MAG_01__testmultiplegenomes.RAST.CDS.1433.
- CDP-1,2-dihexadec-9-enoylglycerol + Glycerol 3-phosphate -> CMP + H+ + Phosphatidylglycerophosphate (dihexadec-9-enoyl, n-C16:1) in the cytosol. Phosphatidylglycerol synthase (n-C16:1) (EC 2.7.8.5), encoded by Ligilactobacillus_salivarius_MAG_01__testmultiplegenomes.RAST.CDS.932.
- 1,2-Diacyl-sn-glycerol (dioctadecanoyl, n-C18:0) + ATP -> ADP + H+ + 1,2-dioctadecanoyl-sn-glycerol 3-phosphate in the cytosol. diacylglycerol kinase (n-C18:0), encoded by Ligilactobacillus_salivarius_MAG_01__testmultiplegenomes.RAST.CDS.654.
- CTP + H+ + 1,2-dioctadecanoyl-sn-glycerol 3-phosphate -> CDP-1,2-dioctadecanoylglycerol + Diphosphate in the cytosol. CDP-diacylglycerol synthetase (n-C18:0) (EC 2.7.7.41), encoded by Ligilactobacillus_salivarius_MAG_01__testmultiplegenomes.RAST.CDS.1433.
- CDP-1,2-dioctadecanoylglycerol + Glycerol 3-phosphate -> CMP + H+ + Phosphatidylglycerophosphate (dioctadecanoyl, n-C18:0) in the cytosol. Phosphatidylglycerol synthase (n-C18:0) (EC 2.7.8.5), encoded by Ligilactobacillus_salivarius_MAG_01__testmultiplegenomes.RAST.CDS.932.
- H2O + Phosphatidylglycerophosphate (dioctadecanoyl, n-C18:0) -> Phosphatidylglycerol (dioctadecanoyl, n-C18:0) + phosphate in the cytosol. phosphatidylglycerol phosphate phosphatase (n-C18:0) (EC 3.1.3.27), no gene assigned.
- 2 Phosphatidylglycerol (dioctadecanoyl, n-C18:0) <-> cardiolipin (tetraoctadecanoyl, n-C18:0) + Glycerol in the cytosol. stearoyl-cardiolipin synthase, no gene assigned.
- Glycerol + NAD+ -> glycerone + H+ + NADH in the cytosol. Glycerol dehydrogenase (EC 1.1.1.6), encoded by Ligilactobacillus_salivarius_MAG_01__testmultiplegenomes.RAST.CDS.1290.
- ATP + Glycerol -> ADP + Glycerol 3-phosphate + H+ in the cytosol. Glycerol Kinase (EC 2.7.1.30), encoded by Ligilactobacillus_salivarius_MAG_01__testmultiplegenomes.RAST.CDS.1008.
- Dodecanoyl-ACP (n-C12:0ACP) + Glycerol 3-phosphate -> 1-acyl-sn-glycerol 3-phosphate(2-) + acyl carrier protein in the cytosol. glycerol-3-phosphate acyltransferase (C12:0) (EC 2.3.1.15), encoded by Ligilactobacillus_salivarius_MAG_01__testmultiplegenomes.RAST.CDS.1492 or Ligilactobacillus_salivarius_MAG_01__testmultiplegenomes.RAST.CDS.734.
- CoA + Palmitoyl-ACP (n-C16:0ACP) <-> acyl carrier protein + Palmitoyl-CoA (n-C16:0CoA) in the cytosol. hexadecanoyl-ACP[acyl-carrier-protein] transferase, encoded by Ligilactobacillus_salivarius_MAG_01__testmultiplegenomes.RAST.CDS.735.
- CoA + Octadecanoyl-ACP (n-C18:0ACP) <-> acyl carrier protein + Stearoyl-CoA (n-C18:0CoA) in the cytosol. stearyl-ACP[acyl-carrier-protein] transferase, encoded by Ligilactobacillus_salivarius_MAG_01__testmultiplegenomes.RAST.CDS.735 or Ligilactobacillus_salivarius_MAG_01__testmultiplegenomes.RAST.CDS.1138.
- CoA + Myristoyl-ACP (n-C14:0ACP) <-> acyl carrier protein + Tetradecanoyl-CoA (n-C14:0CoA) in the cytosol. tetradecanoyl-ACP[acyl-carrier-protein] transferase, encoded by Ligilactobacillus_salivarius_MAG_01__testmultiplegenomes.RAST.CDS.735.
- Glycerol 3-phosphate + cis-tetradec-7-enoyl-[acyl-carrier protein] (n-C14:1) -> 1-tetradec-7-enoyl-sn-glycerol 3-phosphate + acyl carrier protein in the cytosol. glycerol-3-phosphate acyltransferase (C14:1) (EC 2.3.1.15), encoded by Ligilactobacillus_salivarius_MAG_01__testmultiplegenomes.RAST.CDS.1492 or Ligilactobacillus_salivarius_MAG_01__testmultiplegenomes.RAST.CDS.734.
- Glycerol 3-phosphate + Palmitoyl-ACP (n-C16:0ACP) -> 1-hexadecanoyl-sn-glycerol 3-phosphate + acyl carrier protein in the cytosol. glycerol-3-phosphate acyltransferase (C16:0) (EC 2.3.1.15), encoded by Ligilactobacillus_salivarius_MAG_01__testmultiplegenomes.RAST.CDS.1492 or Ligilactobacillus_salivarius_MAG_01__testmultiplegenomes.RAST.CDS.734.
- Glycerol 3-phosphate + NAD+ <-> Dihydroxyacetone phosphate + H+ + NADH in the cytosol. Glycerol-3-Phosphate Dehydrogenase (NAD) (EC 1.1.1.8, 1.1.1.94), encoded by Ligilactobacillus_salivarius_MAG_01__testmultiplegenomes.RAST.CDS.1381.
- Dihydroxyacetone phosphate + H2O -> glycerone + phosphate in the cytosol. Alkaline Phosphatase (EC 3.1.3, 3.1.3.1, 3.1.3.2), encoded by Ligilactobacillus_salivarius_MAG_01__testmultiplegenomes.RAST.CDS.154.
- Glycerol 3-phosphate + NADP+ -> Dihydroxyacetone phosphate + H+ + NADPH in the cytosol. glycerol-3-phosphate dehydrogenase (NADP) (EC 1.1.1.94), encoded by Ligilactobacillus_salivarius_MAG_01__testmultiplegenomes.RAST.CDS.1381.
- Glycerol 3-phosphate + Ubiquinone-8 -> Dihydroxyacetone phosphate + Ubiquinol-8 in the cytosol. glycerol-3-phosphate dehydrogenase (ubiquinone-8), encoded by Ligilactobacillus_salivarius_MAG_01__testmultiplegenomes.RAST.CDS.1009.
- Glycerol 3-phosphate + Menaquinone 8 -> Dihydroxyacetone phosphate + Menaquinol 8 in the cytosol. glycerol-3-phosphate dehydrogenase (menaquinone-8), encoded by Ligilactobacillus_salivarius_MAG_01__testmultiplegenomes.RAST.CDS.1009.
- 2-Demethylmenaquinone 8 + Glycerol 3-phosphate -> 2-Demethylmenaquinol 8 + Dihydroxyacetone phosphate in the cytosol. glycerol-3-phosphate dehydrogenase (demethylmenaquinone-8) (EC 1.1.99.5), encoded by Ligilactobacillus_salivarius_MAG_01__testmultiplegenomes.RAST.CDS.1009.
- FAD + Glycerol 3-phosphate -> Dihydroxyacetone phosphate + FADH2 in the cytosol. glycerol 3 phosphate dehydrogenase FAD, encoded by Ligilactobacillus_salivarius_MAG_01__testmultiplegenomes.RAST.CDS.1009.
- CDP-1,2-dioctadec-11-enoylglycerol + Glycerol 3-phosphate -> CMP + H+ + Phosphatidylglycerophosphate (dioctadec-11-enoyl, n-C18:1) in the cytosol. Phosphatidylglycerol synthase (n-C18:1) (EC 2.7.8.5), encoded by Ligilactobacillus_salivarius_MAG_01__testmultiplegenomes.RAST.CDS.932.
- CDP-1,2-dianteisopentadecanoylglycerol (12-methyl-tetradecanoyl, anteiso-C15) + Glycerol 3-phosphate -> CMP + H+ + Phosphatidylglycerophosphate (12-methyl-tetradecanoyl, anteiso-C15) in the cytosol. anteisopentadecanoyl-CDPdiacylglycerolsn-glycerol-3-phosphate 3-phosphatidyltransferase, encoded by Ligilactobacillus_salivarius_MAG_01__testmultiplegenomes.RAST.CDS.932.
- CDP-1,2-dianteisoheptadecanoylglycerol (14-methyl-hexadecanoyl, anteiso-C17) + Glycerol 3-phosphate -> CMP + H+ + Phosphatidylglycerophosphate (14-methyl-hexadecanoyl, anteiso-C17) in the cytosol. anteisoheptadecanoyl-CDPdiacylglycerolsn-glycerol-3-phosphate 3-phosphatidyltransferase, encoded by Ligilactobacillus_salivarius_MAG_01__testmultiplegenomes.RAST.CDS.932.
- CDP-1,2-diisotetradecanoylglycerol (12-methyl-tridecanoyl, iso-C14) + Glycerol 3-phosphate -> CMP + H+ + Phosphatidylglycerophosphate (12-methyltridecanoyl, iso-C14) in the cytosol. isotetradecanoyl-CDPdiacylglycerolsn-glycerol-3-phosphate 3-phosphatidyltransferase, encoded by Ligilactobacillus_salivarius_MAG_01__testmultiplegenomes.RAST.CDS.932.
- CDP-1,2-diisopentadecanoylglycerol (13-methyl-tetradecanoyl, iso-C15) + Glycerol 3-phosphate -> CMP + H+ + Phosphatidylglycerophosphate (13-methyltetradecanoyl, iso-C15) in the cytosol. isopentadecanoyl-CDPdiacylglycerolsn-glycerol-3-phosphate 3-phosphatidyltransferase, encoded by Ligilactobacillus_salivarius_MAG_01__testmultiplegenomes.RAST.CDS.932.
- CDP-1,2-diisohexadecanoylglycerol (14-methyl-pentadecanoyl, iso-C16) + Glycerol 3-phosphate -> CMP + H+ + Phosphatidylglycerophosphate (14-methylpentadecanoyl, iso-C16) in the cytosol. isohexadecanoyl-CDPdiacylglycerolsn-glycerol-3-phosphate 3-phosphatidyltransferase, encoded by Ligilactobacillus_salivarius_MAG_01__testmultiplegenomes.RAST.CDS.932.
- CDP-1,2-diisoheptadecanoylglycerol (15-methyl-hexadecanoyl, iso-C17) + Glycerol 3-phosphate -> CMP + H+ + Phosphatidylglycerophosphate (15-methyl-hexadecanoyl, iso-C17) in the cytosol. isoheptadecanoyl-CDPdiacylglycerolsn-glycerol-3-phosphate 3-phosphatidyltransferase, encoded by Ligilactobacillus_salivarius_MAG_01__testmultiplegenomes.RAST.CDS.932.
- CDP-1,2-dioctadecanoylglycerol + L-serine -> CMP + H+ + phosphatidylserine (dioctadecanoyl, n-C18:0) in the cytosol. Phosphatidylserine syntase (n-C18:0) (EC 2.7.8.8), no gene assigned.
- H+ + phosphatidylserine (dioctadecanoyl, n-C18:0) -> CO2 + phosphatidylethanolamine (dioctadecanoyl, n-C18:0) in the cytosol. Phosphatidylserine decarboxylase (n-C18:0) (EC 4.1.1.65), no gene assigned.
- 1,2-Diacyl-sn-glycerol (dioctadec-11-enoyl, n-C18:1) + ATP -> ADP + H+ + 1,2-dioctadec-11-enoyl-sn-glycerol 3-phosphate in the cytosol. diacylglycerol kinase (n-C18:1), encoded by Ligilactobacillus_salivarius_MAG_01__testmultiplegenomes.RAST.CDS.654.
- CTP + H+ + 1,2-dioctadec-11-enoyl-sn-glycerol 3-phosphate -> CDP-1,2-dioctadec-11-enoylglycerol + Diphosphate in the cytosol. CDP-diacylglycerol synthetase (n-C18:1) (EC 2.7.7.41), encoded by Ligilactobacillus_salivarius_MAG_01__testmultiplegenomes.RAST.CDS.1433.
- sn-Glycero-3-phosphocholine + H2O -> Choline + Glycerol 3-phosphate + H+ in the cytosol. Glycerophosphodiester Phosphodiesterase (Glycerophosphocholine) (EC 3.1.4.2, 3.1.4.46), encoded by Ligilactobacillus_salivarius_MAG_01__testmultiplegenomes.RAST.CDS.259 or Ligilactobacillus_salivarius_MAG_01__testmultiplegenomes.RAST.CDS.1550.
- sn-Glycero-3-phosphoethanolamine + H2O -> Ethanolamine + Glycerol 3-phosphate + H+ in the cytosol. Glycerophosphodiester phosphodiesterase (Glycerophosphoethanolamine) (EC 3.1.4.2, 3.1.4.46), encoded by Ligilactobacillus_salivarius_MAG_01__testmultiplegenomes.RAST.CDS.1550 or Ligilactobacillus_salivarius_MAG_01__testmultiplegenomes.RAST.CDS.259.
- Glycerophosphoserine + H2O -> Glycerol 3-phosphate + H+ + L-serine in the cytosol. Glycerophosphodiester phosphodiesterase (Glycerophosphoserine) (EC 3.1.4.46), encoded by Ligilactobacillus_salivarius_MAG_01__testmultiplegenomes.RAST.CDS.259 or Ligilactobacillus_salivarius_MAG_01__testmultiplegenomes.RAST.CDS.1550.
- Glycerophosphoglycerol + H2O -> Glycerol 3-phosphate + Glycerol + H+ in the cytosol. Glycerophosphodiester phosphodiesterase (Glycerophosphoglycerol) (EC 3.1.4.46), encoded by Ligilactobacillus_salivarius_MAG_01__testmultiplegenomes.RAST.CDS.259 or Ligilactobacillus_salivarius_MAG_01__testmultiplegenomes.RAST.CDS.1550.
- 1,2-Dianteisoheptadecanoyl-sn-glycerol + ATP -> ADP + H+ + 1,2-dianteisoheptadecanoyl-sn-glycerol 3-phosphate (14-methyl-hexadecanoyl, anteiso-C17) in the cytosol. anteisoheptadecanoyl-Diacylglycerol kinase, encoded by Ligilactobacillus_salivarius_MAG_01__testmultiplegenomes.RAST.CDS.654.
- CTP + H+ + 1,2-dianteisoheptadecanoyl-sn-glycerol 3-phosphate (14-methyl-hexadecanoyl, anteiso-C17) -> CDP-1,2-dianteisoheptadecanoylglycerol (14-methyl-hexadecanoyl, anteiso-C17) + Diphosphate in the cytosol. anteisoheptadecanoyl-phosphatidate cytidylyltransferase, encoded by Ligilactobacillus_salivarius_MAG_01__testmultiplegenomes.RAST.CDS.1433.
- 1,2-Dianteisopentadecanoyl-sn-glycerol + ATP -> ADP + H+ + 1,2-dianteisopentadecanoyl-sn-glycerol 3-phosphate (12-methyl-tetradecanoyl, anteiso-C15) in the cytosol. anteisopentadecanoyl-Diacylglycerol kinase, encoded by Ligilactobacillus_salivarius_MAG_01__testmultiplegenomes.RAST.CDS.654.
- CTP + H+ + 1,2-dianteisopentadecanoyl-sn-glycerol 3-phosphate (12-methyl-tetradecanoyl, anteiso-C15) -> CDP-1,2-dianteisopentadecanoylglycerol (12-methyl-tetradecanoyl, anteiso-C15) + Diphosphate in the cytosol. anteisopentadecanoyl-phosphatidate cytidylyltransferase, encoded by Ligilactobacillus_salivarius_MAG_01__testmultiplegenomes.RAST.CDS.1433.
- 1,2-Diisoheptadecanoyl-sn-glycerol + ATP -> ADP + H+ + 1,2-diisoheptadecanoyl-sn-glycerol 3-phosphate (15-methyl-hexadecanoyl, iso-C17) in the cytosol. isoheptadecanoyl-Diacylglycerol kinase, encoded by Ligilactobacillus_salivarius_MAG_01__testmultiplegenomes.RAST.CDS.654.
- CTP + H+ + 1,2-diisoheptadecanoyl-sn-glycerol 3-phosphate (15-methyl-hexadecanoyl, iso-C17) -> CDP-1,2-diisoheptadecanoylglycerol (15-methyl-hexadecanoyl, iso-C17) + Diphosphate in the cytosol. isoheptadecanoyl-phosphatidate cytidylyltransferase, encoded by Ligilactobacillus_salivarius_MAG_01__testmultiplegenomes.RAST.CDS.1433.
- 1,2-Diisohexadecanoyl-sn-glycerol + ATP -> ADP + H+ + 1,2-diisohexadecanoyl-sn-glycerol 3-phosphate (14-methyl-pentadecanoyl, iso-C16) in the cytosol. isohexadecanoyl-Diacylglycerol kinase, encoded by Ligilactobacillus_salivarius_MAG_01__testmultiplegenomes.RAST.CDS.654.
- CTP + H+ + 1,2-diisohexadecanoyl-sn-glycerol 3-phosphate (14-methyl-pentadecanoyl, iso-C16) -> CDP-1,2-diisohexadecanoylglycerol (14-methyl-pentadecanoyl, iso-C16) + Diphosphate in the cytosol. isohexadecanoyl-phosphatidate cytidylyltransferase, encoded by Ligilactobacillus_salivarius_MAG_01__testmultiplegenomes.RAST.CDS.1433.
- 1,2-Diisopentadecanoyl-sn-glycerol + ATP -> ADP + H+ + 1,2-diisopentadecanoyl-sn-glycerol 3-phosphate (13-methyl-tetradecanoyl, iso-C15) in the cytosol. isopentadecanoyl-Diacylglycerol kinase, encoded by Ligilactobacillus_salivarius_MAG_01__testmultiplegenomes.RAST.CDS.654.
- CTP + H+ + 1,2-diisopentadecanoyl-sn-glycerol 3-phosphate (13-methyl-tetradecanoyl, iso-C15) -> CDP-1,2-diisopentadecanoylglycerol (13-methyl-tetradecanoyl, iso-C15) + Diphosphate in the cytosol. isopentadecanoyl-phosphatidate cytidylyltransferase, encoded by Ligilactobacillus_salivarius_MAG_01__testmultiplegenomes.RAST.CDS.1433.
- 1,2-Diisotetradecanoyl-sn-glycerol + ATP -> ADP + H+ + 1,2-diisotetradecanoyl-sn-glycerol 3-phosphate (12-methyl-tridecanoyl, iso-C14) in the cytosol. isotetradecanoyl-Diacylglycerol kinase, encoded by Ligilactobacillus_salivarius_MAG_01__testmultiplegenomes.RAST.CDS.654.
- CTP + H+ + 1,2-diisotetradecanoyl-sn-glycerol 3-phosphate (12-methyl-tridecanoyl, iso-C14) -> CDP-1,2-diisotetradecanoylglycerol (12-methyl-tridecanoyl, iso-C14) + Diphosphate in the cytosol. isotetradecanoyl-phosphatidate cytidylyltransferase, encoded by Ligilactobacillus_salivarius_MAG_01__testmultiplegenomes.RAST.CDS.1433.
- Acetoacetyl-ACP + CO2 + CoA -> Acetyl-CoA + H+ + Malonyl-[acyl-carrier protein] in the cytosol. Malonyl-ACP synthase, encoded by Ligilactobacillus_salivarius_MAG_01__testmultiplegenomes.RAST.CDS.733 or Ligilactobacillus_salivarius_MAG_01__testmultiplegenomes.RAST.CDS.1101.
- Acetyl-CoA + H2O + 2,3,4,5-Tetrahydrodipicolinate <-> N Acetyl L 2 amino 6 oxopimelate + CoA in the cytosol. apolipoprotein N acyl transferase, encoded by Ligilactobacillus_salivarius_MAG_01__testmultiplegenomes.RAST.CDS.749.